type I lipoteichoic acid biosynthesis (S. aureus) in an organism or community that the file does not name
Subsystem of output_orthofinder_from_sf301 (PaulineGHG/aucomana), a genome-scale metabolic model of an organism or community that the file does not name. It holds 5 reactions and 5 genes.

1. diacylglycerol kinase
   a 1,2-diacyl-sn-glycerol + ATP → H+ + a 1,2-diacyl-sn-glycerol 3-phosphate + ADP  (cytosol)
   Genes: ECIAI1_4272

2. CDP-diglyceride synthetase
   H+ + CTP + a 1,2-diacyl-sn-glycerol 3-phosphate → a CDP-diacylglycerol + diphosphate  (cytosol)
   Genes: ECIAI1_0174

3. phosphatidylglycerophosphate synthetase, CDP-1,2-diacyl-sn-glycero-3-phosphate phosphatidyl transferase
   a CDP-diacylglycerol + sn-glycerol 3-phosphate → CMP + 1-(3-sn-phosphatidyl)-sn-glycerol 3-phosphate + H+  (cytosol)
   Genes: ECIAI1_1996

4. phosphatidylglycerophosphatase
   1-(3-sn-phosphatidyl)-sn-glycerol 3-phosphate + H2O → an L-1-phosphatidyl-sn-glycerol + phosphate  (cytosol)
   Genes: ECIAI1_0418

5. glucose-1-phosphate uridylyltransferase
   α-D-glucopyranose 1-phosphate + H+ + UTP ⇌ UDP-α-D-glucose + diphosphate  (cytosol)
   Genes: ECIAI1_1256